Cofactor and Prosthetic Group Metabolism in an organism or community that the file does not name
Subsystem of ZS_bin_16_pep (JianfengLiu1/Biohydrogen_GEMs_iMeta), a genome-scale metabolic model of an organism or community that the file does not name. It holds 3 reactions and 3 genes.
The model file names no subsystems; reactions are grouped by the subsystem or pathway that their identifiers have in BiGG, VMH, KEGG or MetaCyc, so a group may be only a fragment of its pathway.

- 4-(cytidine 5'-diphospho)-2-C-methyl-D-erythritol + ATP → 2-phospho-4-(cytidine 5'-diphospho)-2-C-methyl-D-erythritol + ADP + H+ in the cytosol. 4-(cytidine 5'-diphospho)-2-C-methyl-D-erythritol kinase, no gene assigned.
- ATP + GTP → AMP + Guanosine 3'-diphosphate 5'-triphosphate + H+ in the cytosol. ATP:GTP 3'-diphosphotransferase (EC 2.7.6.5), encoded by ZS_bin_16_GM000322. Rhea 22088, 22089; KEGG R00429; MetaNetX MNXR100457.
- Hydrogen peroxide + Reduced thioredoxin → 2 H2O + Oxidized thioredoxin in the cytosol. Hydrogen peroxide reductase (thioredoxin) (EC 1.11.1.15, 1.11.1.16), encoded by ZS_bin_16_GM000653 or (ZS_bin_16_GM000653 and ZS_bin_16_GM000869). MetaNetX MNXR104815.